lane122s000532_bin.1.p (franciscozorrilla/soil_auxo): Threonine and Lysine Metabolism
Organism: an organism or community that the file does not name
13 reactions and 15 genes.
The model file names no subsystems; reactions are grouped by the subsystem or pathway that their identifiers have in BiGG, VMH, KEGG or MetaCyc, so a group may be only a fragment of its pathway.

1. Aspartate kinase, EC 2.7.2.4
   L-Aspartate + ATP <-> 4-Phospho-L-aspartate + ADP  (cytosol)
   Genes: NODE_1_length_1542392_cov_147_430823_1088 or NODE_2_length_1413223_cov_135_813849_884
   Rhea 23776, 23777; KEGG R00480; MetaNetX MNXR96085

2. Aspartate-semialdehyde dehydrogenase, EC 1.2.1.11
   L-Aspartate 4-semialdehyde + NADP+ + Phosphate <-> 4-Phospho-L-aspartate + H+ + NADPH  (cytosol)
   Genes: NODE_1_length_1542392_cov_147_430823_1087
   Rhea 24284, 24285; KEGG R02291; MetaNetX MNXR96039

3. Homoserine dehydrogenase (NADPH), EC 1.1.1.3
   L-Homoserine + NADP+ <-> L-Aspartate 4-semialdehyde + H+ + NADPH  (cytosol)
   Genes: NODE_3_length_604838_cov_116_876490_255 or NODE_4_length_390096_cov_162_511842_158
   Rhea 15761, 15762; KEGG R01775; MetaNetX MNXR100734

4. Dihydrodipicolinate synthase
   L-Aspartate 4-semialdehyde + Pyruvate -> 2,3-Dihydrodipicolinate + 2 H2O + H+  (cytosol)
   Genes: NODE_1_length_1542392_cov_147_430823_1089 or NODE_3_length_604838_cov_116_876490_360
   Rhea 14845, 14846; MetaNetX MNXR125801

5. Dihydrodipicolinate reductase (NADPH), EC 1.3.1.26
   2,3-Dihydrodipicolinate + H+ + NADPH -> NADP+ + 2,3,4,5-Tetrahydrodipicolinate  (cytosol)
   Genes: NODE_2_length_1413223_cov_135_813849_656
   MetaNetX MNXR134418

6. Tetrahydrodipicolinate succinylase, EC 2.3.1.117
   H2O + Succinyl-CoA + 2,3,4,5-Tetrahydrodipicolinate -> CoA + N-Succinyl-2-L-amino-6-oxoheptanedioate  (cytosol)
   Rhea 17325, 17326; KEGG R04365; MetaNetX MNXR104806

7. Succinyldiaminopimelate transaminase, EC 2.6.1.17
   2-Oxoglutarate + N-Succinyl-LL-2,6-diaminoheptanedioate <-> L-Glutamate + N-Succinyl-2-L-amino-6-oxoheptanedioate  (cytosol)
   Genes: NODE_3_length_604838_cov_116_876490_547
   Rhea 11960, 11961; KEGG R04475; MetaNetX MNXR104301

8. Homoserine kinase, EC 2.7.1.39
   ATP + L-Homoserine -> ADP + H+ + O-Phospho-L-homoserine  (cytosol)
   Genes: NODE_2_length_1413223_cov_135_813849_1030
   Rhea 13985, 13986; KEGG R01771; MetaNetX MNXR100737

9. Threonine synthase, EC 4.2.3.1
   H2O + O-Phospho-L-homoserine -> Phosphate + L-Threonine  (cytosol)
   Genes: NODE_2_length_1413223_cov_135_813849_1029
   Rhea 10840, 10841; KEGG R01466; MetaNetX MNXR104846

10. Succinyl-diaminopimelate desuccinylase, EC 3.5.1.18
   H2O + N-Succinyl-LL-2,6-diaminoheptanedioate -> LL-2,6-Diaminoheptanedioate + Succinate  (cytosol)
   Genes: NODE_2_length_1413223_cov_135_813849_1305
   Rhea 22608, 22609; KEGG R02734; MetaNetX MNXR104300

11. Diaminopimelate epimerase, EC 5.1.1.7
   LL-2,6-Diaminoheptanedioate <-> Meso-2,6-Diaminoheptanedioate  (cytosol)
   Genes: NODE_2_length_1413223_cov_135_813849_42
   Rhea 15393, 15394; KEGG R02735; MetaNetX MNXR97143

12. Diaminopimelate decarboxylase, EC 4.1.1.20
   Meso-2,6-Diaminoheptanedioate + H+ -> CO2 + L-Lysine  (cytosol)
   Genes: NODE_2_length_1413223_cov_135_813849_544
   Rhea 15101, 15102; KEGG R00451; MetaNetX MNXR97141

13. Lysine decarboxylase, EC 4.1.1.18
   H+ + L-Lysine -> 1,5-Diaminopentane + CO2  (cytosol)
   Genes: NODE_11_length_48513_cov_170_153956_49
   Rhea 22352, 22353; KEGG R00462; MetaNetX MNXR101256